One subsystem of ECOR31_model (tsuruubi/ECORMA), a genome-scale metabolic model of an organism or community that the file does not name: 4 reactions and 8 genes.
The model file names no subsystems; reactions are grouped by the subsystem or pathway that their identifiers have in BiGG, VMH, KEGG or MetaCyc, so a group may be only a fragment of its pathway.

1. Purine-nucleoside phosphorylase
   Phosphate + N Ribosylnicotinamide ⇌ Nicotinamide + Alpha-D-Ribose 1-phosphate + H+  (cytosol)

2. Hydrogen peroxide reductase (thioredoxin), EC 1.11.1.15, 1.11.1.16
   Hydrogen peroxide + Reduced thioredoxin → 2 H2O + Oxidized thioredoxin  (cytosol)
   Genes: ECOR31_cds_0517 or ECOR31_cds_3593 or ECOR31_cds_4577 or (ECOR31_cds_1901 and ECOR31_cds_2992) or (ECOR31_cds_1901 and ECOR31_cds_3340) or (ECOR31_cds_2992 and ECOR31_cds_3593) or (ECOR31_cds_3340 and ECOR31_cds_3593) or (ECOR31_cds_1901 and ECOR31_cds_1903 and ECOR31_cds_2992) or (ECOR31_cds_1901 and ECOR31_cds_1903 and ECOR31_cds_3340)

3. GcvH-L complex ADP ribosylation
   N-Lipoyl gcvh-L protein + NAD+ → N-Lipoyl ADP-ribose gcvh-L protein + Nicotinamide  (cytosol)

4. GcvH-L complex reverse ADP ribosylation
   N-Lipoyl ADP-ribose gcvh-L protein + H2O → ADPribose + N-Lipoyl gcvh-L protein + H+  (cytosol)
   Genes: ECOR31_cds_0105

Subsystem: Cofactor and Prosthetic Group Metabolism